Pathway: Metabolic pathways - Enterobacter bugandensis (part 7 of 10)
KEGG pathway ebg01100
Organism: Enterobacter bugandensis (Prokaryotes > Bacteria > Enterobacteria > Enterobacter)
The steps and any description are KEGG's general ones. This genome's genes are matched to them by orthology.

Further reactions:
2-Oxoadipate <=> Glutaryl-CoA. 2-Oxoadipate + CoA + NAD+ <=> Glutaryl-CoA + CO2 + NADH + H+ (R01933, EC 1.2.1.-). Catalysed by dihydrolipoyl dehydrogenase: lpdA; 2-oxoglutarate dehydrogenase E2 component (dihydrolipoamide succinyltransferase): odhB.
Malonyl-[acyl-carrier protein] + Hexadecanoyl-[acp] <=> 3-Oxostearoyl-[acp]. Hexadecanoyl-[acp] + Malonyl-[acyl-carrier protein] <=> 3-Oxostearoyl-[acp] + Acyl-carrier protein + CO2 (R07762, EC 2.3.1.179, 2.3.1.41). Catalysed by 3-oxoacyl-[acyl-carrier-protein] synthase I: FAI37_08175, fabB; 3-oxoacyl-[acyl-carrier-protein] synthase II: FAI37_08160, fabF.
3-Oxostearoyl-[acp] <=> (3R)-3-Hydroxyoctadecanoyl-[acyl-carrier protein]. 3-Oxostearoyl-[acp] + NADPH + H+ <=> (3R)-3-Hydroxyoctadecanoyl-[acyl-carrier protein] + NADP+ (R07763, EC 1.1.1.100). Catalysed by 3-oxoacyl-[acyl-carrier protein] reductase: FAI37_00675, fabG.
(3R)-3-Hydroxyoctadecanoyl-[acyl-carrier protein] <=> (2E)-Octadecenoyl-[acp]. (3R)-3-Hydroxyoctadecanoyl-[acyl-carrier protein] <=> (2E)-Octadecenoyl-[acp] + H2O (R07764, EC 2.3.1.-, 4.2.1.-). Catalysed by 3-hydroxyacyl-[acyl-carrier-protein] dehydratase: fabZ.
(2E)-Octadecenoyl-[acp] <=> Octadecanoyl-[acyl-carrier protein]. (2E)-Octadecenoyl-[acp] + NADH + H+ <=> Octadecanoyl-[acyl-carrier protein] + NAD+ (R07765, EC 1.3.1.9). Catalysed by enoyl-[acyl-carrier protein] reductase I: fabI.
Octanoic acid <=> [Lipoyl-carrier protein E2]-N6-octanoyl-L-lysine. ATP + Octanoic acid + Lipoyl-carrier protein E2 <=> [Lipoyl-carrier protein E2]-N6-octanoyl-L-lysine + AMP + Diphosphate (R12429, EC 6.3.1.20). Catalysed by lipoate---protein ligase: lplA (FAI37_03420).
Retinol <=> Retinal. Retinol + NAD+ <=> Retinal + NADH + H+ (R02124, EC 1.1.1.1). Catalysed by S-(hydroxymethyl)glutathione dehydrogenase / alcohol dehydrogenase: FAI37_18570; alcohol dehydrogenase, propanol-preferring: adhP (FAI37_17765).
CoA <=> Acyl-carrier protein. CoA + Apo-[acyl-carrier protein] <=> Adenosine 3',5'-bisphosphate + Acyl-carrier protein (R01625, EC 2.7.8.7, 2.7.8.-). Catalysed by holo-[acyl-carrier protein] synthase: FAI37_12390; enterobactin synthetase component D / holo-[acyl-carrier protein] synthase: entD (FAI37_00770); 4'-phosphopantetheinyl transferase: acpT (FAI37_08155).
Acyl-carrier protein <=> Pantetheine 4'-phosphate. Acyl-carrier protein + H2O <=> Pantetheine 4'-phosphate + Apo-[acyl-carrier protein] (R01623, EC 3.1.4.14). Catalysed by acyl carrier protein phosphodiesterase: acpH (FAI37_01725).
Pantetheine 4'-phosphate <=> Dephospho-CoA. Dephospho-CoA + H2O <=> Pantetheine 4'-phosphate + AMP (R03036, EC 3.6.1.9). Catalysed by nucleoside triphosphate diphosphatase: mazG (FAI37_11270).
Acetoacetyl-CoA <=> Acetoacetate. Succinyl-CoA + Acetoacetate <=> Succinate + Acetoacetyl-CoA (R00410, EC 2.8.3.5). Catalysed by 3-oxoacid CoA-transferase subunit A: FAI37_20095; 3-oxoacid CoA-transferase subunit B: FAI37_20100.
Acetoacetyl-CoA <=> (S)-3-Hydroxybutanoyl-CoA. (S)-3-Hydroxybutanoyl-CoA + NADP+ <=> Acetoacetyl-CoA + NADPH + H+ (R01976, EC 1.1.1.157). Catalysed by 3-hydroxybutyryl-CoA dehydrogenase: paaC.
(S)-3-Hydroxybutanoyl-CoA <=> (R)-3-Hydroxybutanoyl-CoA (R03276, EC 5.1.2.3). Catalysed by 3-hydroxyacyl-CoA dehydrogenase / enoyl-CoA hydratase / 3-hydroxybutyryl-CoA epimerase: fadJ; 3-hydroxyacyl-CoA dehydrogenase / enoyl-CoA hydratase / 3-hydroxybutyryl-CoA epimerase / enoyl-CoA isomerase: fadB.
3-Oxopropanoate <=> beta-Alanine. beta-Alanine + 2-Oxoglutarate <=> 3-Oxopropanoate + L-Glutamate (R00908, EC 2.6.1.19). Catalysed by 4-aminobutyrate aminotransferase: FAI37_05215, FAI37_19235.
Propanoyl-CoA <=> Propanoyl phosphate. Propanoyl-CoA + Orthophosphate <=> Propanoyl phosphate + CoA (R00921, EC 2.3.1.8). Catalysed by phosphate acetyltransferase: FAI37_13575.
Propanoyl-CoA <=> 2-Methylacetoacetyl-CoA. Propanoyl-CoA + Acetyl-CoA <=> CoA + 2-Methylacetoacetyl-CoA (R00927, EC 2.3.1.16). Catalysed by acetyl-CoA acyltransferase: fadA, fadI.
2,5-Dichloro-4-oxohex-2-enedioate <=> 2,5-Dichloro-carboxymethylenebut-2-en-4-olide. 2,5-Dichloro-carboxymethylenebut-2-en-4-olide + H2O <=> 2,5-Dichloro-4-oxohex-2-enedioate (R06835, EC 3.1.1.45). Catalysed by carboxymethylenebutenolidase: FAI37_07770.
Fumarate <=> L-Aspartate. L-Aspartate <=> Fumarate + Ammonia (R00490, EC 4.3.1.1). Catalysed by aspartate ammonia-lyase: aspA (FAI37_04710).
L-Glutamate <=> L-Glutamine. L-Glutamine + H2O <=> L-Glutamate + Ammonia (R00256, EC 3.5.1.2, 6.3.5.5). Catalysed by glutaminase: glsB (FAI37_18270); carbamoyl-phosphate synthase large subunit: carB; carbamoyl-phosphate synthase small subunit: carA.
2-Oxoglutaramate <=> 2-Oxoglutarate. 2-Oxoglutaramate + H2O <=> 2-Oxoglutarate + Ammonia (R00269, EC 3.5.1.3). Catalysed by omega-amidase: FAI37_02100.
L-Glutamate <=> D-Glutamate (R00260, EC 5.1.1.3). Catalysed by glutamate racemase: murI (FAI37_07435).
2-Oxoglutarate <=> L-Glutamate. 2 L-Glutamate + NADP+ <=> L-Glutamine + 2-Oxoglutarate + NADPH + H+ (R00114, EC 1.4.1.13). Catalysed by glutamate synthase (NADPH) large chain: gltB; glutamate synthase (NADPH) small chain: FAI37_09175.
L-Glutamate <=> (S)-1-Pyrroline-5-carboxylate. (S)-1-Pyrroline-5-carboxylate + NAD+ + 2 H2O <=> L-Glutamate + NADH + H+ (R00707, EC 1.2.1.88). Catalysed by RHH-type transcriptional regulator, proline utilization regulon repressor / proline dehydrogenase / delta 1-pyrroline-5-carboxylate dehydrogenase: putA.
2-Hydroxy-3-oxopropanoate <=> 2-Dehydro-3-deoxy-D-glucarate. 2-Hydroxy-3-oxopropanoate + Pyruvate <=> 2-Dehydro-3-deoxy-D-glucarate (R03277, EC 4.1.2.20). Catalysed by 2-dehydro-3-deoxyglucarate aldolase: garL (FAI37_09630).
Glyoxylate <=> Glycolate. Glycolate + NADP+ <=> Glyoxylate + NADPH + H+ (R00465, EC 1.1.1.79). Catalysed by glyoxylate/hydroxypyruvate/2-ketogluconate reductase: ghrB; glyoxylate/hydroxypyruvate reductase: ghrA.
(4R)-4-Hydroxy-2-oxoglutarate <=> L-erythro-4-Hydroxyglutamate. L-erythro-4-Hydroxyglutamate + 2-Oxoglutarate <=> (4R)-4-Hydroxy-2-oxoglutarate + L-Glutamate (R05052, EC 2.6.1.1). Catalysed by aspartate aminotransferase: FAI37_21875.
L-erythro-4-Hydroxyglutamate <=> L-1-Pyrroline-3-hydroxy-5-carboxylate. L-1-Pyrroline-3-hydroxy-5-carboxylate + NAD+ + 2 H2O <=> L-erythro-4-Hydroxyglutamate + NADH + H+ (R04444, EC 1.2.1.88). Catalysed by RHH-type transcriptional regulator, proline utilization regulon repressor / proline dehydrogenase / delta 1-pyrroline-5-carboxylate dehydrogenase: putA.
L-erythro-4-Hydroxyglutamate <=> L-1-Pyrroline-3-hydroxy-5-carboxylate. L-1-Pyrroline-3-hydroxy-5-carboxylate + NADP+ + 2 H2O <=> L-erythro-4-Hydroxyglutamate + NADPH + H+ (R04445, EC 1.2.1.88). Catalysed by RHH-type transcriptional regulator, proline utilization regulon repressor / proline dehydrogenase / delta 1-pyrroline-5-carboxylate dehydrogenase: putA.
L-erythro-4-Hydroxyglutamate <=> L-4-Hydroxyglutamate semialdehyde. L-erythro-4-Hydroxyglutamate + NADH + H+ <=> L-4-Hydroxyglutamate semialdehyde + NAD+ + H2O (R05051, EC 1.2.1.88). Catalysed by RHH-type transcriptional regulator, proline utilization regulon repressor / proline dehydrogenase / delta 1-pyrroline-5-carboxylate dehydrogenase: putA.
Pyridoxine <=> Pyridoxine phosphate. ATP + Pyridoxine <=> ADP + Pyridoxine phosphate (R01909, EC 2.7.1.35). Catalysed by pyridoxine kinase: pdxK (FAI37_12995), pdxY (FAI37_19595).
Pyridoxine <=> Pyridoxine phosphate. Pyridoxine + Orthophosphate <=> Pyridoxine phosphate + H2O (R01911, EC 3.1.3.74). Catalysed by sugar-phosphatase / pyridoxal phosphatase: yigL (FAI37_07750).
Glycine <=> L-2-Amino-3-oxobutanoic acid. Acetyl-CoA + Glycine <=> CoA + L-2-Amino-3-oxobutanoic acid (R00371, EC 2.3.1.29). Catalysed by glycine C-acetyltransferase: kbl (FAI37_06025).
Glycine <=> L-Threonine. L-Threonine <=> Glycine + Acetaldehyde (R00751, EC 4.1.2.48). Catalysed by threonine aldolase: ltaE (FAI37_22155).
L-Threonine <=> L-2-Amino-3-oxobutanoic acid. L-Threonine + NAD+ <=> L-2-Amino-3-oxobutanoic acid + NADH + H+ (R01465, EC 1.1.1.103). Catalysed by threonine 3-dehydrogenase: FAI37_06020.
Ammonia <=> Hydroxylamine. Ammonia + NAD+ + H2O <=> Hydroxylamine + NADH + H+ (R00143, EC 1.7.99.1). Catalysed by hydroxylamine reductase: priS (FAI37_22135).
Ammonia <=> Carbamoyl phosphate. ATP + Ammonia + HCO3- <=> ADP + Carbamoyl phosphate + H2O (R00150, EC 2.7.2.2). Catalysed by carbamate kinase: arcC (FAI37_04055), FAI37_11850.
Carbamoyl phosphate + Oxamate <=> Oxalureate. Carbamoyl phosphate + Oxamate <=> Orthophosphate + Oxalureate (R02937, EC 2.1.3.5). Catalysed by oxamate carbamoyltransferase: FAI37_21540.
Acetate <=> Acetyl adenylate. ATP + Acetate <=> Diphosphate + Acetyl adenylate (R00316, EC 6.2.1.1). Catalysed by acetyl-CoA synthetase: acs.
Acetyl adenylate <=> Acetyl-CoA. Acetyl adenylate + CoA <=> AMP + Acetyl-CoA (R00236, EC 6.2.1.1). Catalysed by acetyl-CoA synthetase: acs.
Acetaldehyde <=> Acetate. Acetaldehyde + NAD+ + H2O <=> Acetate + NADH + H+ (R00710, EC 1.2.1.3). Catalysed by aldehyde dehydrogenase (NAD+): FAI37_03795.
Acetaldehyde <=> Acetate. Acetaldehyde + NADP+ + H2O <=> Acetate + NADPH + H+ (R00711, EC 1.2.1.-). Catalysed by aldehyde dehydrogenase: FAI37_05885.
Methylphosphonate <=> alpha-D-Ribose 1-methylphosphonate 5-triphosphate. ATP + Methylphosphonate <=> alpha-D-Ribose 1-methylphosphonate 5-triphosphate + Adenine (R10185, EC 2.7.8.37). Catalysed by alpha-D-ribose 1-methylphosphonate 5-triphosphate synthase subunit PhnL: phnL (FAI37_04850); alpha-D-ribose 1-methylphosphonate 5-triphosphate synthase subunit PhnI: FAI37_04835; alpha-D-ribose 1-methylphosphonate 5-triphosphate synthase subunit PhnH: phnH (FAI37_04830); alpha-D-ribose 1-methylphosphonate 5-triphosphate synthase subunit PhnG: phnG (FAI37_04825).
alpha-D-Ribose 1-methylphosphonate 5-triphosphate <=> alpha-D-Ribose 1-methylphosphonate 5-phosphate. alpha-D-Ribose 1-methylphosphonate 5-triphosphate + H2O <=> alpha-D-Ribose 1-methylphosphonate 5-phosphate + Diphosphate (R10186, EC 3.6.1.63). Catalysed by alpha-D-ribose 1-methylphosphonate 5-triphosphate diphosphatase: phnM (FAI37_04855).
alpha-D-Ribose 1-methylphosphonate 5-phosphate <=> alpha-D-Ribose 1,2-cyclic phosphate 5-phosphate. alpha-D-Ribose 1-methylphosphonate 5-phosphate + S-Adenosyl-L-methionine + Reduced acceptor <=> alpha-D-Ribose 1,2-cyclic phosphate 5-phosphate + Methane + L-Methionine + 5'-Deoxyadenosine + Acceptor (R10204, EC 4.7.1.1). Catalysed by alpha-D-ribose 1-methylphosphonate 5-phosphate C-P lyase: phnJ (FAI37_04840).
alpha-D-Ribose 1,2-cyclic phosphate 5-phosphate <=> D-Ribose 1,5-bisphosphate. alpha-D-Ribose 1,2-cyclic phosphate 5-phosphate + H2O <=> D-Ribose 1,5-bisphosphate (R10205, EC 3.1.4.55). Catalysed by phosphoribosyl 1,2-cyclic phosphate phosphodiesterase: phnP (FAI37_04870).
D-Ribose 1,5-bisphosphate <=> 5-Phospho-alpha-D-ribose 1-diphosphate. D-Ribose 1,5-bisphosphate + ATP <=> 5-Phospho-alpha-D-ribose 1-diphosphate + ADP (R06836, EC 2.7.4.23). Catalysed by ribose 1,5-bisphosphokinase: phnN (FAI37_04860).
Acetyl phosphate <=> Acetate. Acetyl phosphate + H2O <=> Acetate + Orthophosphate (R00317, EC 3.6.1.7). Catalysed by acylphosphatase: FAI37_21690.
Pyruvate <=> Acetyl-CoA. Acetyl-CoA + Formate <=> CoA + Pyruvate (R00212, EC 2.3.1.54). Catalysed by formate C-acetyltransferase: pflB (FAI37_09665), pflB (FAI37_21995).
Pyruvate <=> (R)-Lactate. (R)-Lactate + NAD+ <=> Pyruvate + NADH + H+ (R00704, EC 1.1.1.28). Catalysed by D-lactate dehydrogenase (quinone): FAI37_14150; D-lactate dehydrogenase: FAI37_18995.
Pyruvate <=> L-Cysteine. L-Cysteine + H2O <=> Hydrogen sulfide + Pyruvate + Ammonia (R00782, EC 4.4.1.1, 4.4.1.13, 4.4.1.28). Catalysed by cystathionine gamma-lyase: FAI37_19840; cysteine-S-conjugate beta-lyase: metC; cysteine-S-conjugate beta-lyase: FAI37_19520; L-cysteine desulfidase: FAI37_01485.
L-Cystine <=> Thiocysteine. L-Cystine + H2O <=> Pyruvate + Ammonia + Thiocysteine (R02408, EC 4.4.1.1, 4.4.1.13). Catalysed by cystathionine gamma-lyase: FAI37_19840; cysteine-S-conjugate beta-lyase: metC; cysteine-S-conjugate beta-lyase: FAI37_19520.
L-Cysteate <=> 3-Sulfopyruvate. L-Cysteate + 2-Oxoglutarate <=> 3-Sulfopyruvate + L-Glutamate (R02433, EC 2.6.1.1). Catalysed by aspartate aminotransferase: FAI37_21875.
D-Alanine <=> D-Alanyl-D-alanine. ATP + 2 D-Alanine <=> ADP + Orthophosphate + D-Alanyl-D-alanine (R01150, EC 6.3.2.4). Catalysed by D-alanine-D-alanine ligase: ddlA (FAI37_01850), FAI37_02965.
D-Alanine <=> O-D-Alanyl-poly(ribitol phosphate). ATP + D-Alanine + Poly(ribitol phosphate) <=> AMP + Diphosphate + O-D-Alanyl-poly(ribitol phosphate) (R02718, EC 6.1.1.13). Catalysed by D-alanine--poly(phosphoribitol) ligase subunit 1: FAI37_21615; D-alanine--poly(phosphoribitol) ligase subunit 2: FAI37_21620.
Pyruvate <=> Mercaptopyruvate. Mercaptopyruvate + Thioredoxin <=> Hydrogen sulfide + Pyruvate + Thioredoxin disulfide (R03105, EC 2.8.1.2). Catalysed by thiosulfate/3-mercaptopyruvate sulfurtransferase: sseA (FAI37_12555).
L-Cysteine <=> D-Cysteine (R00903, EC 5.1.1.10). Catalysed by amino-acid racemase: FAI37_11010.
D-Cysteine <=> Pyruvate. D-Cysteine + H2O <=> Hydrogen sulfide + Ammonia + Pyruvate (R01874, EC 4.4.1.15). Catalysed by D-cysteine desulfhydrase: dcyD (FAI37_15165).
Pyruvate <=> Acetate. Pyruvate + Ubiquinone + H2O <=> Acetate + Ubiquinol + CO2 (R03145, EC 1.2.5.1). Catalysed by pyruvate dehydrogenase (quinone): poxB (FAI37_22150).
3-Sulfinylpyruvate <=> 3-Sulfino-L-alanine. 3-Sulfino-L-alanine + 2-Oxoglutarate <=> 3-Sulfinylpyruvate + L-Glutamate (R02619, EC 2.6.1.1). Catalysed by aspartate aminotransferase: FAI37_21875.
L-Cysteine + [Enzyme]-cysteine <=> [Enzyme]-S-sulfanylcysteine. [Enzyme]-cysteine + L-Cysteine <=> [Enzyme]-S-sulfanylcysteine + L-Alanine (R07460, EC 2.8.1.7). Catalysed by cysteine desulfurase: FAI37_12505.
Pyruvate <=> (R)-Lactate. (R)-Lactate + Quinone <=> Pyruvate + Hydroquinone (R11591, EC 1.1.5.12). Catalysed by D-lactate dehydrogenase (quinone): FAI37_14150.
Mercaptopyruvate <=> L-Cysteine. L-Cysteine + 2-Oxoglutarate <=> Mercaptopyruvate + Glutamate (R00896, EC 2.6.1.1). Catalysed by aspartate aminotransferase: FAI37_21875.
Phosphoenolpyruvate <=> Pyruvate. Nucleoside triphosphate + Pyruvate <=> NDP + Phosphoenolpyruvate (R02320, EC 2.7.1.40). Catalysed by pyruvate kinase: pyk, pykF.
Oxaloacetate <=> L-Aspartate. L-Aspartate + H2O + Oxygen <=> Oxaloacetate + Ammonia + Hydrogen peroxide (R00357, EC 1.4.3.16). Catalysed by L-aspartate oxidase: nadB.
2-Oxoglutarate <=> Succinyl-CoA. 2-Oxoglutarate + CoA + NAD+ <=> Succinyl-CoA + CO2 + NADH + H+ (R08549, EC 1.2.1.105). Catalysed by 2-oxoglutarate dehydrogenase E1 component: sucA; dihydrolipoyl dehydrogenase: lpdA; 2-oxoglutarate dehydrogenase E2 component (dihydrolipoamide succinyltransferase): odhB.
D-Glutamate <=> D-Glutamine. D-Glutamine + H2O <=> D-Glutamate + Ammonia (R01579, EC 3.5.1.2). Catalysed by glutaminase: glsB.
L-Glutamine <=> D-Glutamine (R00579, EC 5.1.1.10). Catalysed by amino-acid racemase: FAI37_11010.
5'-Methylthioadenosine <=> 5'-S-Methyl-5'-thioinosine. 5'-Methylthioadenosine + H2O <=> 5'-S-Methyl-5'-thioinosine + Ammonia (R09660, EC 3.5.4.31). Catalysed by 5-methylthioadenosine/S-adenosylhomocysteine deaminase: FAI37_17080.
Succinate semialdehyde <=> 2,4-Dihydroxyhept-2-enedioate. Succinate semialdehyde + Pyruvate <=> 2,4-Dihydroxyhept-2-enedioate (R01647, EC 4.1.2.52). Catalysed by 4-hydroxy-2-oxoheptanedioate aldolase: hpaI (FAI37_03670).
4-Hydroxybutanoic acid <=> Succinate semialdehyde. 4-Hydroxybutanoic acid + NAD+ <=> Succinate semialdehyde + NADH + H+ (R01644, EC 1.1.1.61). Catalysed by 4-hydroxybutyrate dehydrogenase / sulfolactaldehyde 3-reductase: yihU.
2-Methylprop-2-enoyl-CoA <=> (S)-3-Hydroxyisobutyryl-CoA. 2-Methylprop-2-enoyl-CoA + H2O <=> (S)-3-Hydroxyisobutyryl-CoA (R04224, EC 4.2.1.17). Catalysed by enoyl-CoA hydratase: FAI37_18920; 3-hydroxyacyl-CoA dehydrogenase / enoyl-CoA hydratase / 3-hydroxybutyryl-CoA epimerase: fadJ; 3-hydroxyacyl-CoA dehydrogenase / enoyl-CoA hydratase / 3-hydroxybutyryl-CoA epimerase / enoyl-CoA isomerase: fadB.
(S)-Methylmalonate semialdehyde <=> Propanoyl-CoA. (S)-Methylmalonate semialdehyde + CoA + NAD+ <=> Propanoyl-CoA + CO2 + NADH + H+ (R00935, EC 1.2.1.27). Catalysed by malonate-semialdehyde dehydrogenase (acetylating) / methylmalonate-semialdehyde dehydrogenase: FAI37_12685.
(S)-Methylmalonate semialdehyde <=> Methylmalonate. (S)-Methylmalonate semialdehyde + NAD+ + H2O <=> Methylmalonate + NADH + H+ (R03869, EC 1.2.1.3). Catalysed by aldehyde dehydrogenase (NAD+): FAI37_03795.
(9Z,12Z,15Z)-Octadecatrienoic acid <=> Phosphatidylcholine. Phosphatidylcholine + H2O <=> 1-Acyl-sn-glycero-3-phosphocholine + (9Z,12Z,15Z)-Octadecatrienoic acid (R07859, EC 3.1.1.4). Catalysed by phospholipase A1/A2: pldA (FAI37_07725).
(9Z,12Z,15Z)-Octadecatrienoic acid <=> Phosphatidylcholine. Phosphatidylcholine + H2O <=> 2-Acyl-sn-glycero-3-phosphocholine + (9Z,12Z,15Z)-Octadecatrienoic acid (R07860, EC 3.1.1.32). Catalysed by phospholipase A1/A2: pldA.
D-Phenylalanine <=> Phenylpyruvate. D-Phenylalanine + H2O + Quinone <=> Phenylpyruvate + Ammonia + Hydroquinone (R01374, EC 1.4.5.1). Catalysed by D-amino-acid dehydrogenase: FAI37_15980.
Phenylacetic acid <=> Phenylacetaldehyde. Phenylacetaldehyde + NAD+ + H2O <=> Phenylacetic acid + NADH + H+ (R02536, EC 1.2.1.39). Catalysed by phenylacetaldehyde dehydrogenase: FAI37_18965.
L-Phenylalanine <=> N-Acetyl-L-phenylalanine. Acetyl-CoA + L-Phenylalanine <=> CoA + N-Acetyl-L-phenylalanine (R00693, EC 2.3.1.53). Catalysed by L-phenylalanine/L-methionine N-acetyltransferase: FAI37_05130.
L-Phenylalanine <=> 2-Phenylacetamide. L-Phenylalanine + Oxygen <=> 2-Phenylacetamide + CO2 (R00698, EC 1.11.1.21). Catalysed by catalase-peroxidase: katG (FAI37_07360).
4-Hydroxyphenylacetaldehyde <=> 4-Hydroxyphenylacetate. 4-Hydroxyphenylacetaldehyde + NAD+ + H2O <=> 4-Hydroxyphenylacetate + NADH + H+ (R02695, EC 1.2.1.39). Catalysed by phenylacetaldehyde dehydrogenase: FAI37_18965.
4-Hydroxyphenylacetate <=> 3,4-Dihydroxyphenylacetate. 4-Hydroxyphenylacetate + Oxygen + NADH + H+ <=> 3,4-Dihydroxyphenylacetate + NAD+ + H2O (R02698, EC 1.14.14.9). Catalysed by 4-hydroxyphenylacetate 3-monooxygenase: hpaB (FAI37_03685); flavin reductase (NADH): FAI37_03690.
Mandelonitrile <=> Prunasin. Prunasin + H2O <=> Mandelonitrile + D-Glucose (R02558, EC 3.2.1.21). Catalysed by beta-glucosidase: bglX (FAI37_14155).
Prunasin <=> Amygdalin. Prunasin + D-Glucose <=> Amygdalin + H2O (R02985, EC 3.2.1.21). Catalysed by beta-glucosidase: bglX.
Quercetin <=> Isoquercitrin. Isoquercitrin + H2O <=> Quercetin + beta-D-Glucose (R13065, EC 3.2.1.21). Catalysed by beta-glucosidase: bglX.
4-Coumaryl alcohol <=> p-Hydroxyphenyl lignin (R04007, EC 1.11.1.21). Catalysed by catalase-peroxidase: katG.
Coniferyl alcohol <=> Guaiacyl lignin (R02596, EC 1.11.1.21). Catalysed by catalase-peroxidase: katG.
Sinapyl alcohol <=> Syringyl lignin (R03919, EC 1.11.1.21). Catalysed by catalase-peroxidase: katG.
Itaconate <=> Itaconyl-CoA. ATP + Itaconate + CoA <=> ADP + Orthophosphate + Itaconyl-CoA (R02404, EC 6.2.1.5). Catalysed by succinyl-CoA synthetase alpha subunit: sucD; succinyl-CoA synthetase beta subunit: sucC.
Glycerone phosphate <=> Methylglyoxal. Glycerone phosphate <=> Methylglyoxal + Orthophosphate (R01016, EC 4.2.3.3). Catalysed by methylglyoxal synthase: mgsA (FAI37_21720).
2-Deoxy-5-keto-D-gluconic acid 6-phosphate <=> 2-Deoxy-5-keto-D-gluconic acid. 2-Deoxy-5-keto-D-gluconic acid + ATP <=> 2-Deoxy-5-keto-D-gluconic acid 6-phosphate + ADP (R05661, EC 2.7.1.92). Catalysed by 5-dehydro-2-deoxygluconokinase: iolC (FAI37_12720).
D-Ribulose 5-phosphate <=> D-Ribulose. ATP + D-Ribulose <=> ADP + D-Ribulose 5-phosphate (R01526, EC 2.7.1.16). Catalysed by L-ribulokinase: araB (FAI37_03115).
GTP <=> GMP. GTP + H2O <=> GMP + Diphosphate (R00426, EC 3.6.1.9). Catalysed by nucleoside triphosphate diphosphatase: mazG.
GTP <=> Guanosine 3'-diphosphate 5'-triphosphate. ATP + GTP <=> AMP + Guanosine 3'-diphosphate 5'-triphosphate (R00429, EC 2.7.6.5). Catalysed by GTP pyrophosphokinase: relA (FAI37_11265); GTP diphosphokinase / guanosine-3',5'-bis(diphosphate) 3'-diphosphatase: spoT (FAI37_06170).
Guanosine 3'-diphosphate 5'-triphosphate <=> Guanosine 3',5'-bis(diphosphate). Guanosine 3'-diphosphate 5'-triphosphate + H2O <=> Guanosine 3',5'-bis(diphosphate) + Orthophosphate (R03409, EC 3.6.1.11, 3.6.1.40). Catalysed by exopolyphosphatase / guanosine-5'-triphosphate,3'-diphosphate pyrophosphatase: gppA (FAI37_07540), ppx (FAI37_12765).
Guanosine 3',5'-bis(diphosphate) <=> GDP. Guanosine 3',5'-bis(diphosphate) + H2O <=> GDP + Diphosphate (R00336, EC 3.1.7.2). Catalysed by GTP diphosphokinase / guanosine-3',5'-bis(diphosphate) 3'-diphosphatase: spoT.
GDP <=> GTP. GTP + Pyruvate <=> GDP + Phosphoenolpyruvate (R00430, EC 2.7.1.40). Catalysed by pyruvate kinase: pyk, pykF.
GTP <=> 3',5'-Cyclic GMP. GTP <=> 3',5'-Cyclic GMP + Diphosphate (R00434, EC 4.6.1.1). Catalysed by adenylate cyclase, class 1: cyaA (FAI37_07665).
GMP <=> Guanosine. ATP + Guanosine <=> ADP + GMP (R01228, EC 2.7.1.73). Catalysed by inosine kinase: FAI37_01280.
Guanine <=> GMP. GMP + Diphosphate <=> Guanine + 5-Phospho-alpha-D-ribose 1-diphosphate (R01229, EC 2.4.2.22, 2.4.2.8). Catalysed by hypoxanthine phosphoribosyltransferase: FAI37_02790; xanthine phosphoribosyltransferase: FAI37_02025.
Xanthine <=> Xanthosine 5'-phosphate. Xanthosine 5'-phosphate + Diphosphate <=> Xanthine + 5-Phospho-alpha-D-ribose 1-diphosphate (R02142, EC 2.4.2.22, 2.4.2.8). Catalysed by hypoxanthine phosphoribosyltransferase: FAI37_02790; xanthine phosphoribosyltransferase: FAI37_02025.
Xanthosine 5'-phosphate <=> Xanthosine. Xanthosine 5'-phosphate + H2O <=> Xanthosine + Orthophosphate (R02719, EC 3.1.3.5). Catalysed by 5'-nucleotidase: nagD; 5'/3'-nucleotidase: surE; 5'-nucleotidase / UDP-sugar diphosphatase: FAI37_01260.
Xanthosine <=> Xanthine. Xanthosine + Orthophosphate <=> Xanthine + alpha-D-Ribose 1-phosphate (R02297, EC 2.4.2.1). Catalysed by purine-nucleoside phosphorylase: deoD; purine/pyrimidine-nucleoside phosphorylase: ppnP.
dGTP <=> dGMP. dGTP + H2O <=> dGMP + Diphosphate (R01855, EC 3.6.1.-). Catalysed by XTP/dITP diphosphohydrolase: FAI37_10560.
dGTP <=> Deoxyguanosine. dGTP + H2O <=> Deoxyguanosine + Triphosphate (R01856, EC 3.1.5.1). Catalysed by dGTPase: FAI37_02600.
Deoxyguanosine <=> dGMP. dGMP + H2O <=> Deoxyguanosine + Orthophosphate (R01968, EC 3.1.3.5, 3.1.3.89). Catalysed by 5'-nucleotidase: nagD; 5'/3'-nucleotidase: surE; 5'-deoxynucleotidase: FAI37_13605; 5'-nucleotidase / UDP-sugar diphosphatase: FAI37_01260.
Deoxyguanosine <=> Guanine. Deoxyguanosine + Orthophosphate <=> Guanine + 2-Deoxy-D-ribose 1-phosphate (R01969, EC 2.4.2.1). Catalysed by purine-nucleoside phosphorylase: deoD.
GTP <=> dGTP. GTP + Formate <=> dGTP + CO2 + H2O (R11633, EC 1.1.98.6). Catalysed by ribonucleoside-triphosphate reductase (formate): nrdD (FAI37_04155).
Dihydrofolate <=> Folate. Dihydrofolate + NAD+ <=> Folate + NADH + H+ (R02235, EC 1.5.1.3). Catalysed by dihydrofolate reductase: folA.
Folate <=> Tetrahydrofolate. Tetrahydrofolate + 2 NAD+ <=> Folate + 2 NADH + 2 H+ (R00937, EC 1.5.1.3). Catalysed by dihydrofolate reductase: folA.
Tetrahydrofolate <=> 10-Formyltetrahydrofolate. 10-Formyltetrahydrofolate + H2O <=> Formate + Tetrahydrofolate (R00944, EC 3.5.1.10). Catalysed by formyltetrahydrofolate deformylase: purU (FAI37_16460).
Folinic acid <=> 5,10-Methenyltetrahydrofolate. ATP + Folinic acid + H+ <=> ADP + Orthophosphate + 5,10-Methenyltetrahydrofolate (R02301, EC 6.3.3.2). Catalysed by 5-formyltetrahydrofolate cyclo-ligase: FAI37_10790.
Tetrahydrofolate <=> 10-Formyltetrahydrofolate. L-Methionyl-tRNA + 10-Formyltetrahydrofolate <=> Tetrahydrofolate + N-Formylmethionyl-tRNA (R03940, EC 2.1.2.9). Catalysed by methionyl-tRNA formyltransferase: FAI37_08840.
Tetrahydrofolate <=> 5,10-Methenyltetrahydrofolate. 5'-Phosphoribosylglycinamide + 5,10-Methenyltetrahydrofolate + H2O <=> 5'-Phosphoribosyl-N-formylglycinamide + Tetrahydrofolate (R04326, EC 2.1.2.2). Catalysed by phosphoribosylglycinamide formyltransferase 1: purN.
Folate <=> Tetrahydrofolate. Tetrahydrofolate + 2 NADP+ <=> Folate + 2 NADPH + 2 H+ (R00940, EC 1.5.1.3). Catalysed by dihydrofolate reductase: folA.
Dihydrofolate <=> Folate. Dihydrofolate + NADP+ <=> Folate + NADPH + H+ (R02236, EC 1.5.1.3). Catalysed by dihydrofolate reductase: folA.
Thiosulfate <=> Sulfite. Thiosulfate + Cyanide ion <=> Sulfite + Thiocyanate (R01931, EC 2.8.1.1). Catalysed by thiosulfate/3-mercaptopyruvate sulfurtransferase: sseA; thiosulfate sulfurtransferase: glpE (FAI37_08315).
P1,P4-Bis(5'-adenosyl)tetraphosphate <=> ADP. P1,P4-Bis(5'-adenosyl)tetraphosphate + H2O <=> 2 ADP (R00125, EC 3.6.1.41). Catalysed by bis(5'-nucleosyl)-tetraphosphatase (symmetrical): apaH (FAI37_03175).
AMP <=> Adenine. AMP + H2O <=> Adenine + D-Ribose 5-phosphate (R00182, EC 3.2.2.4). Catalysed by AMP nucleosidase: FAI37_14720; pyrimidine/purine-5'-nucleotide nucleosidase: FAI37_11205.
Adenosine <=> Adenine. Adenosine + Orthophosphate <=> Adenine + alpha-D-Ribose 1-phosphate (R01561, EC 2.4.2.1). Catalysed by purine-nucleoside phosphorylase: deoD; purine-nucleoside/S-methyl-5'-thioadenosine phosphorylase / adenosine deaminase: pgeF; purine/pyrimidine-nucleoside phosphorylase: ppnP.
AMP <=> Adenine. AMP + Diphosphate <=> Adenine + 5-Phospho-alpha-D-ribose 1-diphosphate (R00190, EC 2.4.2.7). Catalysed by adenine phosphoribosyltransferase: FAI37_01315.
ATP <=> AMP. ATP + H2O <=> AMP + Diphosphate (R00087, EC 3.6.1.9). Catalysed by nucleoside triphosphate diphosphatase: mazG.
ATP <=> 3',5'-Cyclic AMP. ATP <=> 3',5'-Cyclic AMP + Diphosphate (R00089, EC 4.6.1.1). Catalysed by adenylate cyclase, class 1: cyaA.
3',5'-Cyclic AMP <=> AMP. 3',5'-Cyclic AMP + H2O <=> AMP (R00191, EC 3.1.4.53). Catalysed by 3',5'-cyclic-AMP phosphodiesterase: cpdA (FAI37_10150).
dATP <=> dADP. dATP + Pyruvate <=> dADP + Phosphoenolpyruvate (R01138, EC 2.7.1.40). Catalysed by pyruvate kinase: pyk, pykF.
dADP <=> dAMP. ATP + dAMP <=> ADP + dADP (R01547, EC 2.7.4.3). Catalysed by adenylate kinase: FAI37_01290.
dAMP <=> Deoxyadenosine. dAMP + H2O <=> Deoxyadenosine + Orthophosphate (R02088, EC 3.1.3.5, 3.1.3.89). Catalysed by 5'-nucleotidase: nagD; 5'/3'-nucleotidase: surE; 5'-deoxynucleotidase: FAI37_13605; 5'-nucleotidase / UDP-sugar diphosphatase: FAI37_01260.
Deoxyadenosine <=> Deoxyinosine. Deoxyadenosine + H2O <=> Deoxyinosine + Ammonia (R02556, EC 3.5.4.4). Catalysed by adenosine deaminase: FAI37_19525.
Deoxyadenosine <=> Adenine. Deoxyadenosine + Orthophosphate <=> Adenine + 2-Deoxy-D-ribose 1-phosphate (R02557, EC 2.4.2.1). Catalysed by purine-nucleoside phosphorylase: deoD.
ATP <=> dATP. ATP + Formate <=> dATP + CO2 + H2O (R11634, EC 1.1.98.6). Catalysed by ribonucleoside-triphosphate reductase (formate): nrdD.
Methanesulfonic acid <=> Sulfite. Methanesulfonic acid + Reduced FMN + Oxygen <=> FMN + Sulfite + H2O + Formaldehyde (R10206, EC 1.14.14.34, 1.14.14.5). Catalysed by FMN reductase: ssuE (FAI37_21825); alkanesulfonate monooxygenase: ssuD (FAI37_21835).
Dimethyl sulfide <=> Dimethyl sulfoxide. Dimethyl sulfide + Menaquinone + H2O <=> Dimethyl sulfoxide + Menaquinol (R09501, EC 1.8.5.3). Catalysed by anaerobic dimethyl sulfoxide reductase subunit A: dmsA (FAI37_22025); anaerobic dimethyl sulfoxide reductase subunit B: dmsB (FAI37_22020); anaerobic dimethyl sulfoxide reductase subunit C: FAI37_22015.
L-Methionine <=> L-Methionine S-oxide. L-Methionine + Thioredoxin disulfide + H2O <=> L-Methionine S-oxide + Thioredoxin (R02025, EC 1.8.4.14). Catalysed by L-methionine (R)-S-oxide reductase: FAI37_15775.
Cob(I)yrinate a,c diamide <=> Adenosyl cobyrinate a,c diamide. Cob(I)yrinate a,c diamide + ATP <=> Adenosyl cobyrinate a,c diamide + Triphosphate (R05220, EC 2.5.1.17). Catalysed by cob(I)alamin adenosyltransferase: cobO.
